CoA synthesis in Aeromonas hydrophila subsp. hydrophila ATCC 7966
Subsystem of AGORA 1.03 Aeromonas hydrophila subsp. hydrophila ATCC 7966, a genome-scale metabolic model of Aeromonas hydrophila subsp. hydrophila ATCC 7966. It holds 13 reactions and 11 genes.

- ATP + pantetheine <-> ADP + H+ + Pantetheine 4-phosphate in the cytosol. ATP:Pantothenate 4-Phosphotransferase, encoded by g.26547.CDS.3231.
- ATP + H+ + Pantetheine 4-phosphate -> Dephospho-CoA + Diphosphate in the cytosol. Phosphopantetheine Adenylyltransferase (Ec 2.7.7.3), encoded by 380703.5.peg.151.
- ATP + Dephospho-CoA -> ADP + CoA + H+ in the cytosol. Dephospho Coenzyme A Kinase (EC 2.7.1.24), encoded by 380703.5.peg.3670.
- 2-Dehydropantoate <-> 3-methyl-2-oxobutanoate + formaldehyde in the cytosol. 2 dehydropantoate formaldehyde lyase 3 methyl 2 oxobutanoate forming, encoded by g.26547.CDS.462.
- 3-methyl-2-oxobutanoate + H2O + 5,10-Methylenetetrahydrofolate -> 2-Dehydropantoate + 5,6,7,8-Tetrahydrofolate in the cytosol. 3-methyl-2-oxobutanoate hydroxymethyltransferase (EC 2.1.2.11), encoded by 380703.5.peg.3365.
- 2-Dehydropantoate + H+ + NADPH <-> NADP+ + (R)-Pantoate in the cytosol. 2 dehydropantoate 2 reductase, encoded by 380703.5.peg.1077.
- beta-alanine + ATP + (R)-Pantoate -> AMP + H+ + (R)-Pantothenate + Diphosphate in the cytosol. pantothenate synthase (EC 6.3.2.1), encoded by 380703.5.peg.3366.
- ATP + (R)-Pantothenate -> D-4-Phosphopantothenate + ADP + H+ in the cytosol. Pantothenate Kinase (EC 2.7.1.33), encoded by 380703.5.peg.3821.
- D-4-Phosphopantothenate + ATP + L-cysteine -> N-((R)-4-Phosphopantothenoyl)-L-cysteine + AMP + H+ + Diphosphate in the cytosol. Phosphopantothenate-Cysteine Ligase (EC 6.3.2, 6.3.2.5), encoded by 380703.5.peg.144.
- N-((R)-4-Phosphopantothenoyl)-L-cysteine + H+ -> CO2 + Pantetheine 4-phosphate in the cytosol. Phosphopantothenoylcysteine Decarboxylase (EC 4.1.1.36), encoded by 380703.5.peg.144.
- D-4-Phosphopantothenate + CTP + L-cysteine -> N-((R)-4-Phosphopantothenoyl)-L-cysteine + CMP + H+ + Diphosphate in the cytosol. (R)-4-Phosphopantothenate:L-Cysteine Ligase Ec:6.3.2.5, encoded by g.26547.CDS.833.
- apoprotein + CoA -> acyl carrier protein + H+ + adenosine 3,5-bismonophosphate(4-) in the cytosol. acyl-carrier protein synthase (EC 2.7.8.7), no gene assigned.
- acyl carrier protein + H2O -> apoprotein + H+ + Pantetheine 4-phosphate in the cytosol. [acyl-carrier-protein] phosphodiesterase (EC 3.1.4.14), encoded by g.26547.CDS.1780.

Genes: g.26547.CDS.462, g.26547.CDS.1780, 380703.5.peg.3670, 380703.5.peg.1077, 380703.5.peg.3365, 380703.5.peg.3366, 380703.5.peg.3821, 380703.5.peg.144, 380703.5.peg.151, g.26547.CDS.3231, g.26547.CDS.833